H. lacustris v0.0.1 (asaldivar93/haematococcus_lacustris): G_Sphingolipid metabolism
Organism: an organism or community that the file does not name
10 reactions and 7 genes.

- H+ + Palmitoyl-CoA (n-C16:0CoA) + L-Serine => 3-Dehydrosphinganine + CO2 + Coenzyme A in the cytoplasm. serine C-palmitoyltransferase (EC 2.3.1.50), encoded by KAJ9521949.1. Rhea 14761; MetaNetX MNXR104347.
- 3-Dehydrosphinganine + H+ + Nicotinamide adenine dinucleotide phosphate - reduced => Nicotinamide adenine dinucleotide phosphate + Sphinganine in the cytoplasm. 3-dehydrosphinganine reductase (EC 1.1.1.102), encoded by KAJ9515634.1. Rhea 22640; MetaNetX MNXR94866.
- H+ + Nicotinamide adenine dinucleotide phosphate - reduced + O2 + Sphinganine => H2O + Nicotinamide adenine dinucleotide phosphate + Phytosphingosine in the cytoplasm. sphinganine oxygen oxidoreductase (NADPH, 4-hydroxylating) (EC 1.14.13.169), encoded by KAJ9520676.1. Rhea 33519; MetaNetX MNXR103263.
- Flavin adenine dinucleotide oxidized + Sphinganine <=> Flavin adenine dinucleotide reduced + Sphingosine in the cytoplasm. sphinganine oxidoreductase (EC 1.3.99.-), encoded by KAJ9523789.1. MetaNetX MNXR104364.
- ATP + Sphingosine => ADP + H+ + Sphingosine 1-phosphate in the cytoplasm. sphingosine kinase (EC 2.7.1.91), encoded by KAJ9533266.1.
- H2O + Sphingosine 1-phosphate => Phosphate + Sphingosine in the cytoplasm. sphingosine 1-phosphate phosphatase (EC 3.1.3.4), encoded by KAJ9528112.1. MetaNetX MNXR104282.
- Sphingosine 1-phosphate => Ethanolamine phosphate + Hexadecenal in the cytoplasm. sphingosine 1-phosphate aldolase, encoded by KAJ9519564.1. MetaNetX MNXR104367.
- ATP + Sphinganine => ADP + H+ + Sphinganine 1-phosphate in the cytoplasm. sphinganine kinase (EC 2.7.1.91), encoded by KAJ9533266.1. Rhea 15465; MetaNetX MNXR104439.
- H2O + Sphinganine 1-phosphate => Phosphate + Sphinganine in the cytoplasm. sphinganine 1-phosphate phosphatase (EC 3.1.3, 3.1.3.-, 3.1.3.4), encoded by KAJ9528112.1. Rhea 27514; MetaNetX MNXR104280.
- Sphinganine 1-phosphate => Ethanolamine phosphate + Hexadecanal in the cytoplasm. sphinganine 1-phosphate aldolase, encoded by KAJ9519564.1.

Genes: KAJ9515634.1, KAJ9520676.1, KAJ9528112.1, KAJ9521949.1, KAJ9523789.1, KAJ9519564.1, KAJ9533266.1